One subsystem of M1_S149.asm1 (Gibbons-Lab/2023_cdiff_venturelli), a genome-scale metabolic model of an organism or community that the file does not name: 3 reactions and 6 genes.
The model file names no subsystems; reactions are grouped by the subsystem or pathway that their identifiers have in BiGG, VMH, KEGG or MetaCyc, so a group may be only a fragment of its pathway.

reaction | equation | compartment | EC | gene rule | PMID
Murein polymerizing transglycosylase | 2 Undecaprenyl-diphospho-N-acetylmuramoyl-(N-acetylglucosamine)-L-ala-D-glu-meso-2,6-diaminopimeloyl-D-ala-D-ala [cytosol] -> 2 H+ [cytosol] + Two linked disacharide pentapeptide murein units (uncrosslinked, middle of chain) [periplasm] + 2 Undecaprenyl diphosphate [cytosol] | several | - | M1_S149_k141_138_6 or M1_S149_k141_175_130 or M1_S149_k141_28_64 or (M1_S149_k141_138_6 and M1_S149_k141_175_130) or (M1_S149_k141_138_6 and M1_S149_k141_25_61) or (M1_S149_k141_138_6 and M1_S149_k141_28_68) or (M1_S149_k141_138_6 and M1_S149_k141_175_130 and M1_S149_k141_28_68) | -
Murein D,D-carboxypeptidase (murein5p5p) (periplasm) | H2O + Two linked disacharide pentapeptide murein units (uncrosslinked, middle of chain) -> D-Alanine + Two linked disacharide pentapeptide and tetrapeptide murein units (uncrosslinked, middle of chain) | periplasm | 3.4.16.4 | M1_S149_k141_35_6 | -
Murein D,D-carboxypeptidase (murein5p4p) (periplasm) | H2O + Two linked disacharide pentapeptide and tetrapeptide murein units (uncrosslinked, middle of chain) -> D-Alanine + Two linked disacharide tetrapeptide murein units (uncrosslinked, middle of chain) | periplasm | 3.4.16.4 | M1_S149_k141_35_6 | -

Genes: M1_S149_k141_35_6, M1_S149_k141_138_6, M1_S149_k141_175_130, M1_S149_k141_28_64, M1_S149_k141_25_61, M1_S149_k141_28_68

Subsystem: Murein Biosynthesis